AGORA2 Escherichia coli KTE167: Pentose and glucuronate interconversions
Organism: Escherichia coli KTE167
30 reactions and 58 genes.

1. 2-dehydro-3-deoxy-D-pentonate aldolase (2DDPENGAL)
   2-Dehydro-3-deoxy-L-pentonate <=> glycolaldehyde + Pyruvate  (cytosol)
   Genes: WP_001198717.1 or WP_001116468.1

2. 2-Dehydro-3-deoxy-D-fuconate glycolaldehyde (DHDOFGA)
   2-Dehydro-3-deoxy-D-fuconate <=> (R)-lactaldehyde + Pyruvate  (cytosol)
   Genes: WP_001116468.1 or WP_001198717.1

3. lacaldehyde reductase (R-propane-1,2-diol forming) (LCARR), EC 1.1.1.77
   H+ + (R)-lactaldehyde + NADH <=> (R)-propane-1,2-diol + NAD+  (cytosol)
   Genes: WKM_RS10270 or WP_001350150.1

4. arabinose-5-phosphate isomerase (A5PISO), EC 5.3.1.13
   D-ribulose 5-phosphate(2-) <=> D-Arabinose 5-phosphate  (cytosol)
   Genes: (WKM_RS10070 or WKM_RS09370 or WKM_RS08025) or WKM_RS09920

5. ATP:D-arabinose 5-phosphotransferase (ARABDPT)
   D-Arabinose + ATP <=> ADP + D-Arabinose 5-phosphate + H+  (cytosol)
   Genes: WKM_RS05220 or WKM_RS04425

6. altronate hydrolase (ALTRH), EC 4.2.1.7
   D-Altronate => 2-Dehydro-3-deoxy-D-gluconate + H2O  (cytosol)
   Genes: WKM_RS08620 or WP_001199372.1

7. 2-dehydro-3-deoxygluconokinase (DDGLK), EC 2.7.1.178, 2.7.1.45
   2-Dehydro-3-deoxy-D-gluconate + ATP => 2-Dehydro-3-deoxy-D-gluconate 6-phosphate + ADP + H+  (cytosol)
   Genes: WKM_RS06195

8. 2-deoxy-D-gluconate 3-dehydrogenase (DGC3D2)
   2-Dehydro-3-deoxy-D-gluconate + NAD+ <=> 2,5-Diketo-3-deoxy-D-gluconate + H+ + NADH  (cytosol)
   Genes: WKM_RS00355 or WP_000602503.1 or WKM_RS09925

9. L-arabinose isomerase (ARAI), EC 5.3.1.4
   L-arabinose <=> L-Ribulose  (cytosol)
   Genes: (WP_000151731.1 or WKM_RS22800) or (WP_001170643.1 or WKM_RS16545 or WKM_RS13625)

10. 2-deoxy-D-gluconate 3-dehydrogenase (DOGDH)
   2-Deoxy-D-gluconate + NAD+ <=> 3-Dehydro-2-deoxy-D-gluconate + H+ + NADH  (cytosol)
   Genes: WP_000602503.1 or WKM_RS09925 or WKM_RS00355

11. D ribose aldose ketose isomerase (DRIBI)
   D-ribose <=> D-ribulose  (cytosol)
   Genes: WKM_RS18145

12. L-Galactono-1,4-lactone:oxygen 3-oxidoreductase (GLACOR)
   L-Galactono-1,4-lactone + O2 <=> L-ascorbate + Hydrogen peroxide + H+  (cytosol)
   Genes: WP_000853959.1

13. D-Gluconate:NAD+ 5-oxidoreductase (GLCNOR)
   D-gluconate + NAD+ <=> 5-Dehydro-D-gluconate + H+ + NADH  (cytosol)
   Genes: WP_000345753.1

14. D-Galactono-1,4-lactone hydroxyacylhydrolase (GLHAH)
   gamma-D-Galactonolactone + H2O <=> D-Galactonate + H+  (cytosol)
   Genes: WP_000635528.1

15. ATP:D-galacturonate 1-phosphotransferase (GLRNTPT)
   ATP + D-Galacturonate <=> ADP + D-Galacturonate 1-phosphate  (cytosol)
   Genes: WP_001295424.1

16. glucuronate isomerase (D-glucuronate) (GUI1), EC 5.3.1.12
   D-glucuronate <=> D-Fructuronate  (cytosol)
   Genes: WKM_RS08615 or WP_000187442.1

17. Mannonate oxidoreductase (MANAO), EC 1.1.1.57
   D-Mannonate + NAD+ <=> D-Fructuronate + H+ + NADH  (cytosol)
   Genes: (WKM_RS09060 or WP_000526706.1 or WP_001305177.1 or WKM_RS16950 or WKM_RS01325) or (WP_001305101.1 or WP_000208194.1)

18. glucuronate isomerase (D-galacturonate) (GUI2), EC 5.3.1.12
   D-Galacturonate <=> D-Tagaturonate  (cytosol)
   Genes: WKM_RS08615 or WP_000187442.1

19. tagaturonate reductase (TAGURr), EC 1.1.1.58
   D-Altronate + NAD+ <=> H+ + NADH + D-Tagaturonate  (cytosol)
   Genes: WKM_RS17075 or WP_000854660.1

20. 3-keto-L-gulonate 6-phosphate decarboxylase (KG6PDC), EC 4.1.1.85
   3-keto-L-gulonate-6-phosphate + H+ => CO2 + L-Xylulose 5-phosphate  (cytosol)
   Genes: WKM_RS02130

21. L-ribulose-5-phosphate 3-epimerase (RB5PE), EC 5.1.3.22, 5.-.-.-
   L-Ribulose 5-phosphate <=> L-Xylulose 5-phosphate  (cytosol)
   Genes: 1169398.3.3381_38.peg or 1169398.3.4357_37.peg or 1169398.3.4501_38.peg

22. D-mannonate hydrolyase (MNNH), EC 4.2.1.8
   D-Mannonate => 2-Dehydro-3-deoxy-D-gluconate + H2O  (cytosol)
   Genes: WP_000438582.1 or WKM_RS01330

23. ATP:D-ribulose-5-phosphate 1-phosphotransferase (PRKIN), EC 2.7.1.19
   ATP + D-ribulose 5-phosphate(2-) <=> ADP + H+ + D-Ribulose 1,5-bisphosphate  (cytosol)
   Genes: WP_001274684.1 or (WKM_RS01000 or WKM_RS03275)

24. L-ribulose-phosphate 4-epimerase (RBP4E), EC 5.1.3.4
   L-Ribulose 5-phosphate <=> D-xylulose 5-phosphate(2-)  (cytosol)
   Genes: WP_000893156.1 or WKM_RS00650 or WP_000888695.1

25. Rhamnulokinase (RMK2), EC 2.7.1.5
   ATP + L-xylulose <=> ADP + H+ + L-Xylulose 1-phosphate  (cytosol)
   Genes: WKM_RS04085 or WP_000144110.1

26. UDP-glucose 4,6-hydro-lyase (UDP-4-dehydro-6-deoxy-D-glucose-forming) (UDPG46HL)
   UDPglucose <=> H2O + UDP-4-dehydro-6-deoxy-D-glucose  (cytosol)
   Genes: WKM_RS01330 or WP_000438582.1

27. UDPglucoseNAD+ oxidoreductase (UDPGDr), EC 1.1.1.22
   H2O + 2 NAD+ + UDPglucose <=> 3 H+ + 2 NADH + UDP-D-glucuronate  (cytosol)
   Genes: WP_000704861.1 or WKM_RS13640

28. xylose isomerase (XYLI1), EC 5.3.1.5
   aldehydo-D-xylose <=> D-xylulose  (cytosol)
   Genes: (WP_001149592.1 or WKM_RS05995) or (WP_000789981.1 or WKM_RS03435)

29. 3-Dehydro-L-gulonate:NAD+ 2-oxidoreductase (3DGUR), EC 1.1.1.130
   3-dehydro-L-gulonate + NADP+ <=> (4R,5S)-4,5,6-trihydroxy-2,3-dioxohexanoate + H+ + NADPH  (cytosol)
   Genes: WKM_RS05945 or WKM_RS05945

30. 2,3 dioxo-L-gulonate reductase (DOGULNR), EC 1.1.1.-
   (4R,5S)-4,5,6-trihydroxy-2,3-dioxohexanoate + H+ + NADH => 3-dehydro-L-gulonate + NAD+  (cytosol)
   Genes: WKM_RS05945 or WKM_RS05945

Genes: WP_001198717.1, WP_001116468.1, WKM_RS05945, WKM_RS10070, WKM_RS09370, WKM_RS08025, WKM_RS09920, WKM_RS08620, WP_001199372.1, WKM_RS05220, WKM_RS04425, WP_000151731.1, WKM_RS22800, WP_001170643.1, WKM_RS16545, WKM_RS13625, WKM_RS06195, WKM_RS00355, WP_000602503.1, WKM_RS09925, WKM_RS18145, WP_000853959.1, WP_000345753.1, WP_000635528.1, WP_001295424.1, WKM_RS08615, WP_000187442.1, WKM_RS02130, WKM_RS10270, WP_001350150.1, WKM_RS09060, WP_000526706.1, WP_001305177.1, WKM_RS16950, WKM_RS01325, WP_001305101.1, WP_000208194.1, WP_000438582.1, WKM_RS01330, WP_001274684.1, WKM_RS01000, WKM_RS03275, 1169398.3.3381_38.peg, 1169398.3.4357_37.peg, 1169398.3.4501_38.peg, WP_000893156.1, WKM_RS00650, WP_000888695.1, WKM_RS04085, WP_000144110.1, WKM_RS17075, WP_000854660.1, WP_000704861.1, WKM_RS13640, WP_001149592.1, WKM_RS05995, WP_000789981.1, WKM_RS03435